Glycerophospholipid metabolism in Burkholderia pseudomallei K96243
Subsystem of KBase model GCF_000011545.1, a genome-scale metabolic model of Burkholderia pseudomallei K96243. It holds 105 reactions and 21 genes.
The model file names no subsystems; reactions are grouped by the subsystem or pathway that their identifiers have in BiGG, VMH, KEGG or MetaCyc, so a group may be only a fragment of its pathway.

1. Lysophospholipase L1 (2-acylglycerophosphoethanolamine, n-C16:1) (periplasm), EC 3.1.1.5
   H2O + 1-Acyl-sn-glycero-3-phosphoethanolamine hexadec-9-enoyl <-> H+ + Glycerophosphoethanolamine + hexadecenoate  (cytosol)
   Genes: BPSS1226 and BPSL2504

2. Lysophospholipase L2 (2-acylglycerophosphoethanolamine, n-C12:0), EC 3.1.1.5
   H2O + 2-Acyl-sn-glycero-3-phosphoethanolamine dodecanoyl <-> H+ + Glycerophosphoethanolamine + ddca  (cytosol)
   Genes: BPSS1226 and BPSL2504

3. Lysophospholipase L1 (2-acylglycerophosphoethanolamine, n-C18:1) (periplasm), EC 3.1.1.5
   H2O + L-2-Lysophosphatidylethanolamine <-> H+ + Glycerophosphoethanolamine + octadecenoate  (cytosol)
   Genes: BPSS1226 and BPSL2504

4. Lysophospholipase L2 (2-acylglycerophosphoethanolamine, n-C16:0), EC 3.1.1.5
   H2O + 2-Acyl-sn-glycero-3-phosphoethanolamine (n-C16:0) <-> H+ + Palmitate + Glycerophosphoethanolamine  (cytosol)
   Genes: BPSS1226 and BPSL2504

5. Lysophospholipase L1 (2-acylglycerophosphotidate, n-C16:0) (periplasm), EC 3.1.1.5
   H2O + 1-hexadecanoyl-sn-glycerol 3-phosphate <-> 2 H+ + Glycerol-3-phosphate + Palmitate  (cytosol)
   Genes: BPSS1226 and BPSL2504

6. Lysophospholipase L2 (2-acylglycerophosphotidate, n-C12:0), EC 3.1.1.5
   H2O + 2-dodecanoyl-sn-glycerol 3-phosphate <-> 2 H+ + Glycerol-3-phosphate + ddca  (cytosol)
   Genes: BPSS1226 and BPSL2504

7. Lysophospholipase L1 (2-acylglycerophosphotidate, n-C12:0) (periplasm), EC 3.1.1.5
   H2O + 1-dodecanoyl-sn-glycerol 3-phosphate <-> H+ + Glycerol-3-phosphate + ddca  (cytosol)
   Genes: BPSS1226 and BPSL2504

8. Lysophospholipase L2 (2-acylglycerophosphotidate, n-C18:1), EC 3.1.1.5
   H2O + 2-octadec-11-enoyl-sn-glycerol 3-phosphate <-> 2 H+ + Glycerol-3-phosphate + octadecenoate  (cytosol)
   Genes: BPSS1226 and BPSL2504

9. Lysophospholipase L1 (2-acylglycerophosphotidate, n-C18:1) (periplasm), EC 3.1.1.5
   H2O + 1-octadec-11-enoyl-sn-glycerol 3-phosphate <-> 2 H+ + Glycerol-3-phosphate + octadecenoate  (cytosol)
   Genes: BPSS1226 and BPSL2504

10. sn-Glycerol-3-phosphate:NADP+ 2-oxidoreductase, EC 1.1.1.94
   NADP + Glycerol-3-phosphate <-> NADPH + H+ + Glycerone-phosphate  (cytosol)
   Genes: BPSL0447

11. sn-Glycerol-3-phosphate:NAD+ 2-oxidoreductase, EC 1.1.1.8, 1.1.1.94
   NAD + Glycerol-3-phosphate <-> NADH + H+ + Glycerone-phosphate  (cytosol)
   Genes: BPSL0447

12. sn-Glycerol-3-phosphate:(acceptor) 2-oxidoreductase, EC 1.1.5.3, 1.1.99.5
   FAD + H+ + Glycerol-3-phosphate <-> Glycerone-phosphate + FADH2  (cytosol)
   Genes: BPSL0688

13. glycerol-3-phosphate acyltransferase (C18:0), EC 2.3.1.15
   H+ + Glycerol-3-phosphate + Octadecanoyl-ACP -> ACP + 1-octadecanoyl-sn-glycerol 3-phosphate  (cytosol)
   Genes: BPSL2443 and BPSL0866

14. Lysophospholipase L1 (2-acylglycerophosphotidate, n-C18:0) (periplasm), EC 3.1.1.5
   H2O + 1-octadecanoyl-sn-glycerol 3-phosphate <-> H+ + Glycerol-3-phosphate + ocdca  (cytosol)
   Genes: BPSS1226 and BPSL2504

15. Phosphatidylglycerol synthase (n-C16:0), EC 2.7.8.5
   Glycerol-3-phosphate + CDP-1,2-dihexadecanoylglycerol <-> CMP + Phosphatidylglycerophosphate dihexadecanoyl  (cytosol)
   Genes: BPSL2419 and BPSS0513

16. phosphatidylglycerol phosphate phosphatase (n-C16:0), EC 3.1.3.27
   H2O + Phosphatidylglycerophosphate dihexadecanoyl -> Phosphate + H+ + Phosphatidylglycerol dihexadecanoyl  (cytosol)
   Genes: BPSL2961

17. Phosphatidylglycerol synthase (n-C18:1), EC 2.7.8.5
   Glycerol-3-phosphate + CDP-1,2-dioctadec-11-enoylglycerol <-> CMP + Phosphatidylglycerophosphate dioctadec-11-enoyl  (cytosol)
   Genes: BPSL2419 and BPSS0513

18. phosphatidylglycerol phosphate phosphatase (n-C18:1), EC 3.1.3.27
   H2O + Phosphatidylglycerophosphate dioctadec-11-enoyl -> Phosphate + H+ + Phosphatidylglycerol dioctadec-11-enoyl  (cytosol)
   Genes: BPSL2961

19. Lysophospholipase L2 (2-acylglycerophosphotidate, n-C18:0), EC 3.1.1.5
   H2O + 2-octadecanoyl-sn-glycerol 3-phosphate <-> 2 H+ + Glycerol-3-phosphate + ocdca  (cytosol)
   Genes: BPSS1226 and BPSL2504

20. Lysophospholipase L2 (2-acylglycerophosphotidate, n-C16:1), EC 3.1.1.5
   H2O + 2-hexadec-9-enoyl-sn-glycerol 3-phosphate <-> 2 H+ + Glycerol-3-phosphate + hexadecenoate  (cytosol)
   Genes: BPSS1226 and BPSL2504

21. glycerol-3-phosphate acyltransferase (C12:0), EC 2.3.1.15
   Glycerol-3-phosphate + Dodecanoyl-ACP -> ACP + 1-dodecanoyl-sn-glycerol 3-phosphate  (cytosol)
   Genes: BPSL2443 and BPSL0866

22. 1-tetradecanoyl-sn-glycerol 3-phosphate O-acyltransferase (n-C12:0), EC 2.3.1.51
   H+ + Dodecanoyl-ACP + 1-dodecanoyl-sn-glycerol 3-phosphate -> ACP + 1,2-didodecanoyl-sn-glycerol 3-phosphate  (cytosol)
   Genes: BPSL2688

23. CDP-diacylglycerol synthetase (n-C12:0), EC 2.7.7.41
   CTP + 1,2-didodecanoyl-sn-glycerol 3-phosphate <-> PPi + H+ + CDP-1,2-didodecanoylglycerol  (cytosol)
   Genes: BPSL2154

24. Phosphatidylserine syntase (n-C12:0), EC 2.7.8.8
   L-Serine + CDP-1,2-didodecanoylglycerol -> CMP + 2 H+ + phosphatidylserine didodecanoyl  (cytosol)
   Genes: BPSL1200

25. Phosphatidylserine decarboxylase (n-C12:0), EC 4.1.1.65
   2 H+ + phosphatidylserine didodecanoyl <-> CO2 + phosphatidylethanolamine didodecanoyl  (cytosol)
   Genes: BPSS2261 and BPSL1199

26. Phosphatidylglycerol synthase (n-C12:0), EC 2.7.8.5
   Glycerol-3-phosphate + CDP-1,2-didodecanoylglycerol <-> CMP + Phosphatidylglycerophosphate didodecanoyl  (cytosol)
   Genes: BPSL2419 and BPSS0513

27. phosphatidylglycerol phosphate phosphatase (n-C14:0), EC 3.1.3.27
   H2O + Phosphatidylglycerophosphate didodecanoyl -> Phosphate + H+ + Phosphatidylglycerol didodecanoyl  (cytosol)
   Genes: BPSL2961

28. diacylglycerol kinase (n-C12:0), EC 2.7.1.107
   ATP + 1,2-Diacyl-sn-glycerol didodecanoyl <-> ADP + 1,2-didodecanoyl-sn-glycerol 3-phosphate  (cytosol)
   Genes: BPSL1189

29. Phosphatidylglycerol synthase (n-C18:0), EC 2.7.8.5
   Glycerol-3-phosphate + CDP-1,2-dioctadecanoylglycerol <-> CMP + Phosphatidylglycerophosphate dioctadecanoyl  (cytosol)
   Genes: BPSL2419 and BPSS0513

30. phosphatidylglycerol phosphate phosphatase (n-C18:0), EC 3.1.3.27
   H2O + Phosphatidylglycerophosphate dioctadecanoyl -> Phosphate + H+ + Phosphatidylglycerol dioctadecanoyl  (cytosol)
   Genes: BPSL2961

31. Lysophospholipase L2 (2-acylglycerophosphotidate, n-C16:0), EC 3.1.1.5
   H2O + 2-hexadecanoyl-sn-glycerol 3-phosphate <-> 2 H+ + Glycerol-3-phosphate + Palmitate  (cytosol)
   Genes: BPSS1226 and BPSL2504

32. glycerol-3-phosphate acyltransferase (C14:0), EC 2.3.1.15
   Glycerol-3-phosphate + Myristoyl-ACP -> ACP + 1-tetradecanoyl-sn-glycerol 3-phosphate  (cytosol)
   Genes: BPSL2443 and BPSL0866

33. 1-tetradecanoyl-sn-glycerol 3-phosphate O-acyltransferase (n-C14:0), EC 2.3.1.51
   H+ + Myristoyl-ACP + 1-tetradecanoyl-sn-glycerol 3-phosphate -> ACP + 1,2-ditetradecanoyl-sn-glycerol 3-phosphate  (cytosol)
   Genes: BPSL2688

34. CDP-diacylglycerol synthetase (n-C14:0), EC 2.7.7.41
   CTP + 1,2-ditetradecanoyl-sn-glycerol 3-phosphate <-> PPi + H+ + CDP-1,2-ditetradecanoylglycerol  (cytosol)
   Genes: BPSL2154

35. Phosphatidylserine syntase (n-C14:0), EC 2.7.8.8
   L-Serine + CDP-1,2-ditetradecanoylglycerol -> CMP + 2 H+ + phosphatidylserine ditetradecanoyl  (cytosol)
   Genes: BPSL1200

36. Phosphatidylserine decarboxylase (n-C14:0), EC 4.1.1.65
   2 H+ + phosphatidylserine ditetradecanoyl <-> CO2 + phosphatidylethanolamine ditetradecanoyl  (cytosol)
   Genes: BPSS2261 and BPSL1199

37. Phosphatidylglycerol synthase (n-C14:0), EC 2.7.8.5
   Glycerol-3-phosphate + CDP-1,2-ditetradecanoylglycerol <-> CMP + Phosphatidylglycerophosphate ditetradecanoyl  (cytosol)
   Genes: BPSL2419 and BPSS0513

38. phosphatidylglycerol phosphate phosphatase (n-C14:0), EC 3.1.3.27
   H2O + Phosphatidylglycerophosphate ditetradecanoyl -> Phosphate + H+ + Phosphatidylglycerol ditetradecanoyl  (cytosol)
   Genes: BPSL2961

39. diacylglycerol kinase (n-C14:0), EC 2.7.1.107
   ATP + 1,2-Diacyl-sn-glycerol ditetradecanoyl <-> ADP + 1,2-ditetradecanoyl-sn-glycerol 3-phosphate  (cytosol)
   Genes: BPSL1189

40. Lysophospholipase L1 (2-acylglycerophosphotidate, n-C14:0) (periplasm), EC 3.1.1.5
   H2O + 1-tetradecanoyl-sn-glycerol 3-phosphate <-> H+ + Glycerol-3-phosphate + Myristic acid  (cytosol)
   Genes: BPSS1226 and BPSL2504

41. glycerol-3-phosphate acyltransferase (C18:1), EC 2.3.1.15
   2 H+ + Glycerol-3-phosphate + Octadecenoyl-ACP -> ACP + 1-octadec-11-enoyl-sn-glycerol 3-phosphate  (cytosol)
   Genes: BPSL2443 and BPSL0866

42. 1-octadec-7-enoyl-sn-glycerol 3-phosphate O-acyltransferase (n-C18:1), EC 2.3.1.51
   H+ + Octadecenoyl-ACP + 1-octadec-11-enoyl-sn-glycerol 3-phosphate -> ACP + 1,2-dioctadec-11-enoyl-sn-glycerol 3-phosphate  (cytosol)
   Genes: BPSL2688

43. diacylglycerol kinase (n-C18:1), EC 2.7.1.107
   ATP + 1,2-Diacyl-sn-glycerol dioctadec-11-enoyl <-> ADP + 1,2-dioctadec-11-enoyl-sn-glycerol 3-phosphate  (cytosol)
   Genes: BPSL1189

44. CDP-diacylglycerol synthetase (n-C18:1), EC 2.7.7.41
   CTP + 1,2-dioctadec-11-enoyl-sn-glycerol 3-phosphate <-> PPi + H+ + CDP-1,2-dioctadec-11-enoylglycerol  (cytosol)
   Genes: BPSL2154

45. Phosphatidylserine syntase (n-C18:1), EC 2.7.8.8
   L-Serine + CDP-1,2-dioctadec-11-enoylglycerol -> CMP + 2 H+ + phosphatidylserine dioctadec-11-enoyl  (cytosol)
   Genes: BPSL1200

46. Phosphatidylserine decarboxylase (n-C18:1), EC 4.1.1.65
   2 H+ + phosphatidylserine dioctadec-11-enoyl <-> CO2 + phosphatidylethanolamine dioctadec-11-enoyl  (cytosol)
   Genes: BPSS2261 and BPSL1199

47. Phosphatidylglycerol synthase (n-C14:1), EC 2.7.8.5
   Glycerol-3-phosphate + CDP-1,2-ditetradec-7-enoylglycerol <-> CMP + Phosphatidylglycerophosphate ditetradec-7-enoyl  (cytosol)
   Genes: BPSL2419 and BPSS0513

48. phosphatidylglycerol phosphate phosphatase (n-C14:1), EC 3.1.3.27
   H2O + Phosphatidylglycerophosphate ditetradec-7-enoyl -> Phosphate + H+ + Phosphatidylglycerol ditetradec-7-enoyl  (cytosol)
   Genes: BPSL2961

49. Lysophospholipase L2 (2-acylglycerophosphotidate, n-C14:0), EC 3.1.1.5
   H2O + 2-tetradecanoyl-sn-glycerol 3-phosphate <-> 2 H+ + Glycerol-3-phosphate + Myristic acid  (cytosol)
   Genes: BPSS1226 and BPSL2504

50. glycerol-3-phosphate acyltransferase (C14:1), EC 2.3.1.15
   2 H+ + Glycerol-3-phosphate + Tetradecenoyl-ACP -> ACP + 1-tetradec-7-enoyl-sn-glycerol 3-phosphate  (cytosol)
   Genes: BPSL2443 and BPSL0866

51. Lysophospholipase L1 (2-acylglycerophosphotidate, n-C14:1) (periplasm), EC 3.1.1.5
   H2O + 1-tetradec-7-enoyl-sn-glycerol 3-phosphate -> 2 H+ + Glycerol-3-phosphate + tetradecenoate  (cytosol)
   Genes: BPSS1226 and BPSL2504

52. glycerol-3-phosphate acyltransferase (C16:1), EC 2.3.1.15
   2 H+ + Glycerol-3-phosphate + Hexadecenoyl-ACP -> ACP + 1-hexadec-9-enoyl-sn-glycerol 3-phosphate  (cytosol)
   Genes: BPSL2443 and BPSL0866

53. 1-hexadec-7-enoyl-sn-glycerol 3-phosphate O-acyltransferase (n-C16:1), EC 2.3.1.51
   H+ + Hexadecenoyl-ACP + 1-hexadec-9-enoyl-sn-glycerol 3-phosphate -> ACP + 1,2-dihexadec-9-enoyl-sn-glycerol 3-phosphate  (cytosol)
   Genes: BPSL2688

54. CDP-diacylglycerol synthetase (n-C16:1), EC 2.7.7.41
   CTP + 1,2-dihexadec-9-enoyl-sn-glycerol 3-phosphate <-> PPi + H+ + CDP-1,2-dihexadec-9-enoylglycerol  (cytosol)
   Genes: BPSL2154

55. Phosphatidylserine syntase (n-C16:1), EC 2.7.8.8
   L-Serine + CDP-1,2-dihexadec-9-enoylglycerol -> CMP + 2 H+ + phosphatidylserine dihexadec-9-enoyl  (cytosol)
   Genes: BPSL1200

56. Phosphatidylserine decarboxylase (n-C16:1), EC 4.1.1.65
   2 H+ + phosphatidylserine dihexadec-9-enoyl <-> CO2 + phosphatidylethanolamine dihexadec-9enoyl  (cytosol)
   Genes: BPSS2261 and BPSL1199

57. Phosphatidylglycerol synthase (n-C16:1), EC 2.7.8.5
   Glycerol-3-phosphate + CDP-1,2-dihexadec-9-enoylglycerol <-> CMP + Phosphatidylglycerophosphate dihexadec-9-enoyl  (cytosol)
   Genes: BPSL2419 and BPSS0513

58. phosphatidylglycerol phosphate phosphatase (n-C16:1), EC 3.1.3.27
   H2O + Phosphatidylglycerophosphate dihexadec-9-enoyl -> Phosphate + H+ + Phosphatidylglycerol dihexadec-9-enoyl  (cytosol)
   Genes: BPSL2961

59. diacylglycerol kinase (n-C16:1), EC 2.7.1.107
   ATP + 1,2-Diacyl-sn-glycerol dihexadec-9-enoyl <-> ADP + 1,2-dihexadec-9-enoyl-sn-glycerol 3-phosphate  (cytosol)
   Genes: BPSL1189

60. Lysophospholipase L1 (2-acylglycerophosphotidate, n-C16:1) (periplasm), EC 3.1.1.5
   H2O + 1-hexadec-9-enoyl-sn-glycerol 3-phosphate <-> 2 H+ + Glycerol-3-phosphate + hexadecenoate  (cytosol)
   Genes: BPSS1226 and BPSL2504

61. glycerol-3-phosphate acyltransferase (C16:0), EC 2.3.1.15
   2 H+ + Glycerol-3-phosphate + Palmitoyl-ACP -> ACP + 1-hexadecanoyl-sn-glycerol 3-phosphate  (cytosol)
   Genes: BPSL2443 and BPSL0866

62. 1-hexadecanoyl-sn-glycerol 3-phosphate O-acyltransferase (n-C16:0), EC 2.3.1.51
   H+ + Palmitoyl-ACP + 1-hexadecanoyl-sn-glycerol 3-phosphate -> ACP + 1,2-dihexadecanoyl-sn-glycerol 3-phosphate  (cytosol)
   Genes: BPSL2688

63. diacylglycerol kinase (n-C16:0), EC 2.7.1.107
   ATP + 1,2-Diacyl-sn-glycerol dihexadecanoyl <-> ADP + 1,2-dihexadecanoyl-sn-glycerol 3-phosphate  (cytosol)
   Genes: BPSL1189

64. CDP-diacylglycerol synthetase (n-C16:0), EC 2.7.7.41
   CTP + 1,2-dihexadecanoyl-sn-glycerol 3-phosphate <-> PPi + H+ + CDP-1,2-dihexadecanoylglycerol  (cytosol)
   Genes: BPSL2154

65. Phosphatidylserine syntase (n-C16:0), EC 2.7.8.8
   L-Serine + CDP-1,2-dihexadecanoylglycerol -> CMP + 2 H+ + phosphatidylserine dihexadecanoyl  (cytosol)
   Genes: BPSL1200

66. Phosphatidylserine decarboxylase (n-C16:0), EC 4.1.1.65
   2 H+ + phosphatidylserine dihexadecanoyl <-> CO2 + phosphatidylethanolamine dihexadecanoyl  (cytosol)
   Genes: BPSS2261 and BPSL1199

67. Lysophospholipase L1 (2-acylglycerophosphoglycerol, n-C16:1) (periplasm), EC 3.1.1.5
   H2O + 1-Acyl-sn-glycero-3-phosphoglycerol hexadec-9-enoyl <-> H+ + Glycerophosphoglycerol + hexadecenoate  (cytosol)
   Genes: BPSS1226 and BPSL2504

68. Glycerophosphodiester phosphodiesterase (Glycerophosphoglycerol), EC 3.1.4.46
   H2O + Glycerophosphoglycerol -> H+ + Glycerol-3-phosphate + Glycerol  (cytosol)
   Genes: BPSS0405 and BPSL3066 and BPSL2712 and BPSL3162

69. Lysophospholipase L2 (2-acylglycerophosphoglycerol, n-C12:0), EC 3.1.1.5
   H2O + 2-Acyl-sn-glycero-3-phosphoglycerol dodecanoyl <-> H+ + ddca + Glycerophosphoglycerol  (cytosol)
   Genes: BPSS1226 and BPSL2504

70. Lysophospholipase L1 (2-acylglycerophosphoethanolamine, n-C12:0) (periplasm), EC 3.1.1.5
   H2O + 1-Acyl-sn-glycero-3-phosphoethanolamine dodecanoyl <-> H+ + Glycerophosphoethanolamine + ddca  (cytosol)
   Genes: BPSS1226 and BPSL2504

71. Lysophospholipase L2 (2-acylglycerophosphoethanolamine, n-C18:1), EC 3.1.1.5
   H2O + 2-Acyl-sn-glycero-3-phosphoethanolamine octadec-11-enoyl <-> H+ + Glycerophosphoethanolamine + octadecenoate  (cytosol)
   Genes: BPSS1226 and BPSL2504

72. Lysophospholipase L2 (2-acylglycerophosphoethanolamine, n-C14:0), EC 3.1.1.5
   H2O + 2-Acyl-sn-glycero-3-phosphoethanolamine tetradecanoyl <-> H+ + Glycerophosphoethanolamine + Myristic acid  (cytosol)
   Genes: BPSS1226 and BPSL2504

73. Lysophospholipase L2 (2-acylglycerophosphoethanolamine, n-C18:0), EC 3.1.1.5
   H2O + 2-Acyl-sn-glycero-3-phosphoethanolamine (n-C18:0) <-> H+ + Glycerophosphoethanolamine + ocdca  (cytosol)
   Genes: BPSS1226 and BPSL2504

74. Lysophospholipase L1 (2-acylglycerophosphoethanolamine, n-C14:0) (periplasm), EC 3.1.1.5
   H2O + 1-Acyl-sn-glycero-3-phosphoethanolamine tetradecanoyl <-> H+ + Glycerophosphoethanolamine + Myristic acid  (cytosol)
   Genes: BPSS1226 and BPSL2504

75. sn-Glycero-3-phosphoethanolamine glycerophosphohydrolase, EC 3.1.4.2, 3.1.4.46
   H2O + Glycerophosphoethanolamine -> H+ + Glycerol-3-phosphate + Aminoethanol  (cytosol)
   Genes: BPSS0405 and BPSL3066 and BPSL2712 and BPSL3162

76. ethanolamine ammonia-lyase (acetaldehyde-forming), EC 4.3.1.7
   Aminoethanol -> NH3 + Acetaldehyde  (cytosol)
   Genes: BPSL3372 or BPSL3371

77. Lysophospholipase L1 (2-acylglycerophosphoethanolamine, n-C16:0) (periplasm), EC 3.1.1.5
   H2O + 1-Acyl-sn-glycero-3-phosphoethanolamine hexadecanoyl <-> H+ + Palmitate + Glycerophosphoethanolamine  (cytosol)
   Genes: BPSS1226 and BPSL2504

78. Lysophospholipase L1 (2-acylglycerophosphoglycerol, n-C16:0) (periplasm), EC 3.1.1.5
   H2O + 1-Acyl-sn-glycero-3-phosphoglycerol hexadecanoyl <-> H+ + Palmitate + Glycerophosphoglycerol  (cytosol)
   Genes: BPSS1226 and BPSL2504

79. Lysophospholipase L2 (2-acylglycerophosphoglycerol, n-C16:0), EC 3.1.1.5
   H2O + 2-Acyl-sn-glycero-3-phosphoglycerol hexadecanoyl <-> H+ + Palmitate + Glycerophosphoglycerol  (cytosol)
   Genes: BPSS1226 and BPSL2504

80. Lysophospholipase L1 (2-acylglycerophosphoglycerol, n-C18:0) (periplasm), EC 3.1.1.5
   H2O + 1-Acyl-sn-glycero-3-phosphoglycerol octadecanoyl <-> H+ + ocdca + Glycerophosphoglycerol  (cytosol)
   Genes: BPSS1226 and BPSL2504

81. Lysophospholipase L2 (2-acylglycerophosphoglycerol, n-C18:0), EC 3.1.1.5
   H2O + 2-Acyl-sn-glycero-3-phosphoglycerol octadecanoyl <-> H+ + ocdca + Glycerophosphoglycerol  (cytosol)
   Genes: BPSS1226 and BPSL2504

82. Lysophospholipase L1 (2-acylglycerophosphoglycerol, n-C14:1) (periplasm), EC 3.1.1.5
   H2O + 1-Acyl-sn-glycero-3-phosphoglycerol tetradec-7-enoyl <-> H+ + Glycerophosphoglycerol + tetradecenoate  (cytosol)
   Genes: BPSS1226 and BPSL2504

83. Lysophospholipase L2 (2-acylglycerophosphoglycerol, n-C14:0), EC 3.1.1.5
   H2O + 2-Acyl-sn-glycero-3-phosphoglycerol tetradecanoyl <-> H+ + Glycerophosphoglycerol + Myristic acid  (cytosol)
   Genes: BPSS1226 and BPSL2504

84. Lysophospholipase L2 (2-acylglycerophosphoglycerol, n-C18:1), EC 3.1.1.5
   H2O + 2-Acyl-sn-glycero-3-phosphoglycerol octadec-11-enoyl <-> H+ + Glycerophosphoglycerol + octadecenoate  (cytosol)
   Genes: BPSS1226 and BPSL2504

85. Lysophospholipase L1 (2-acylglycerophosphoglycerol, n-C12:0) (periplasm), EC 3.1.1.5
   H2O + 1-Acyl-sn-glycero-3-phosphoglycerol dodecanoyl <-> H+ + ddca + Glycerophosphoglycerol  (cytosol)
   Genes: BPSS1226 and BPSL2504

86. Lysophospholipase L1 (2-acylglycerophosphoglycerol, n-C14:0) (periplasm), EC 3.1.1.5
   H2O + 1-Acyl-sn-glycero-3-phosphoglycerol tetradecanoyl <-> H+ + Glycerophosphoglycerol + Myristic acid  (cytosol)
   Genes: BPSS1226 and BPSL2504

87. Lysophospholipase L1 (2-acylglycerophosphoglycerol, n-C18:1) (periplasm), EC 3.1.1.5
   H2O + 1-Acyl-sn-glycero-3-phosphoglycerol octadec-11-enoyl <-> H+ + Glycerophosphoglycerol + octadecenoate  (cytosol)
   Genes: BPSS1226 and BPSL2504

88. Lysophospholipase L2 (2-acylglycerophosphoglycerol, n-C16:1), EC 3.1.1.5
   H2O + 2-Acyl-sn-glycero-3-phosphoglycerol hexadec-9-enoyl <-> H+ + Glycerophosphoglycerol + hexadecenoate  (cytosol)
   Genes: BPSS1226 and BPSL2504

89. Lysophospholipase L2 (2-acylglycerophosphoethanolamine, n-C16:1), EC 3.1.1.5
   H2O + 2-Acyl-sn-glycero-3-phosphoethanolamine hexadec-9-enoyl <-> H+ + Glycerophosphoethanolamine + hexadecenoate  (cytosol)
   Genes: BPSS1226 and BPSL2504

90. Lysophospholipase L1 (2-acylglycerophosphoethanolamine, n-C14:1) (periplasm), EC 3.1.1.5
   H2O + 1-Acyl-sn-glycero-3-phosphoethanolamine tetradec-7-enoyl <-> H+ + Glycerophosphoethanolamine + tetradecenoate  (cytosol)
   Genes: BPSS1226 and BPSL2504

91. 1-tetradec-7-enoyl-sn-glycerol 3-phosphate O-acyltransferase (n-C14:1), EC 2.3.1.51
   H+ + Tetradecenoyl-ACP + 1-tetradec-7-enoyl-sn-glycerol 3-phosphate -> ACP + 1,2-ditetradec-7-enoyl-sn-glycerol 3-phosphate  (cytosol)
   Genes: BPSL2688

92. diacylglycerol kinase (n-C14:1), EC 2.7.1.107
   ATP + 1,2-Diacyl-sn-glycerol ditetradec-7-enoyl <-> ADP + 1,2-ditetradec-7-enoyl-sn-glycerol 3-phosphate  (cytosol)
   Genes: BPSL1189

93. CDP-diacylglycerol synthetase (n-C14:1), EC 2.7.7.41
   CTP + 1,2-ditetradec-7-enoyl-sn-glycerol 3-phosphate <-> PPi + H+ + CDP-1,2-ditetradec-7-enoylglycerol  (cytosol)
   Genes: BPSL2154

94. Phosphatidylserine syntase (n-C14:1), EC 2.7.8.8
   L-Serine + CDP-1,2-ditetradec-7-enoylglycerol -> CMP + 2 H+ + phosphatidylserine ditetradec-7-enoyl  (cytosol)
   Genes: BPSL1200

95. Phosphatidylserine decarboxylase (n-C14:1), EC 4.1.1.65
   2 H+ + phosphatidylserine ditetradec-7-enoyl <-> CO2 + phosphatidylethanolamine ditetradec-7-enoyl  (cytosol)
   Genes: BPSS2261 and BPSL1199

96. 1-octadecanoyl-sn-glycerol 3-phosphate O-acyltransferase (n-C18:0), EC 2.3.1.51
   2 H+ + Octadecanoyl-ACP + 1-octadecanoyl-sn-glycerol 3-phosphate -> ACP + 1,2-dioctadecanoyl-sn-glycerol 3-phosphate  (cytosol)
   Genes: BPSL2688

97. CDP-diacylglycerol synthetase (n-C18:0), EC 2.7.7.41
   CTP + 1,2-dioctadecanoyl-sn-glycerol 3-phosphate <-> PPi + H+ + CDP-1,2-dioctadecanoylglycerol  (cytosol)
   Genes: BPSL2154

98. Phosphatidylserine syntase (n-C18:0), EC 2.7.8.8
   L-Serine + CDP-1,2-dioctadecanoylglycerol -> CMP + 2 H+ + phosphatidylserine dioctadecanoyl  (cytosol)
   Genes: BPSL1200

99. Phosphatidylserine decarboxylase (n-C18:0), EC 4.1.1.65
   2 H+ + phosphatidylserine dioctadecanoyl <-> CO2 + phosphatidylethanolamine dioctadecanoyl  (cytosol)
   Genes: BPSS2261 and BPSL1199

100. diacylglycerol kinase (n-C18:0), EC 2.7.1.107
   ATP + 1,2-Diacyl-sn-glycerol dioctadecanoyl <-> ADP + 1,2-dioctadecanoyl-sn-glycerol 3-phosphate  (cytosol)
   Genes: BPSL1189

101. sn-Glycero-3-phosphocholine glycerophosphohydrolase, EC 3.1.4.2, 3.1.4.46
   H2O + Glycerophosphocholine -> H+ + Glycerol-3-phosphate + Choline  (cytosol)
   Genes: BPSS0405 and BPSL3066 and BPSL2712 and BPSL3162

102. Lysophospholipase L2 (2-acylglycerophosphoglycerol, n-C14:1), EC 3.1.1.5
   H2O + 2-Acyl-sn-glycero-3-phosphoglycerol tetradec-7-enoyl -> H+ + Glycerophosphoglycerol + tetradecenoate  (cytosol)
   Genes: BPSS1226 and BPSL2504

103. Lysophospholipase L2 (2-acylglycerophosphoethanolamine, n-C14:1), EC 3.1.1.5
   H2O + 2-Acyl-sn-glycero-3-phosphoethanolamine tetradec-7-enoyl -> H+ + Glycerophosphoethanolamine + tetradecenoate  (cytosol)
   Genes: BPSS1226 and BPSL2504

104. Lysophospholipase L1 (2-acylglycerophosphoethanolamine, n-C18:0) (periplasm), EC 3.1.1.5
   H2O + H+ + L-2-Lysophosphatidylethanolamine -> Glycerophosphoethanolamine + ocdca  (cytosol)
   Genes: BPSS1226 and BPSL2504

105. Lysophospholipase L2 (2-acylglycerophosphotidate, n-C14:1), EC 3.1.1.5
   H2O + 2-tetradec-7-enoyl-sn-glycerol 3-phosphate -> 2 H+ + Glycerol-3-phosphate + tetradecenoate  (cytosol)
   Genes: BPSS1226 and BPSL2504